SRR9275499.asm1 (Gibbons-Lab/2021_microbiome_course_data): Pentose and glucuronate interconversions
Organism: an organism or community that the file does not name
7 reactions and 3 genes.
The model file names no subsystems; reactions are grouped by the subsystem or pathway that their identifiers have in BiGG, VMH, KEGG or MetaCyc, so a group may be only a fragment of its pathway.

1. Alpha-N-arabinofuranosidase
   Alpha-L-Arabinan (3 subunits) + 2 H2O → 3 L-Arabinose  (extracellular space)
   Genes: k141_97_192

2. D-arabinitol transport in via proton symporter
   D-Arabitol [extracellular space] + H+ [extracellular space] → D-Arabitol [cytosol] + H+ [cytosol]
   Genes: k141_87_42

3. D-arabitol dehydrogenase, EC 1.1.1.11
   D-Arabitol + NAD+ ⇌ H+ + NADH + D-Xylulose  (cytosol)

4. Arabinose reductase, EC 1.1.1.2, 1.1.1.21
   L-Arabinose + H+ + NADPH → L Arabinitol + NADP+  (cytosol)
   Genes: k141_60_141

5. Ribitol transport in via proton symporter
   H+ [extracellular space] + Ribitol [extracellular space] → H+ [cytosol] + Ribitol [cytosol]
   Genes: k141_87_42

6. Ribitol dehydrogenase, EC 1.1.1.56
   NAD+ + Ribitol ⇌ H+ + NADH + D-Ribulose  (cytosol)

7. D-ribulokinase (D-ribulose), EC 2.7.1.16, 2.7.1.47
   ATP + D-Ribulose → ADP + H+ + D-Ribulose 5-phosphate  (cytosol)

Genes: k141_97_192, k141_87_42, k141_60_141